SRR9205534.asm1 (Gibbons-Lab/2021_microbiome_course_data): Pyrimidine catabolism
Organism: an organism or community that the file does not name
4 reactions and 2 genes.
The model file names no subsystems; reactions are grouped by the subsystem or pathway that their identifiers have in BiGG, VMH, KEGG or MetaCyc, so a group may be only a fragment of its pathway.

- 5,6-Dihydrothymine + H2O → 3-Ureidoisobutyrate + H+ in the cytosol. Dihydropyrimidinase (dihydrothymine) (EC 3.5.2.2), encoded by k141_55_181. Rhea 37335, 37336; MetaNetX MNXR97433.
- 3-Ureidoisobutyrate + H2O + 2 H+ → D-3-Amino-isobutanoate + CO2 + Ammonium in the cytosol. Beta-ureidopropionase (D-3-amino-isobutanoate forming), no gene assigned. MetaNetX MNXR96346.
- 5,6-dihydrouracil + NADP+ ⇌ H+ + NADPH + Uracil in the cytosol. Dihydrouracil dehydrogenase (NADP) (EC 1.3.1.2), encoded by k141_55_185. Rhea 18093, 18094; KEGG R00978; MetaNetX MNXR97814.
- 5,6-Dihydrothymine + NADP+ ⇌ H+ + NADPH + Thymine in the cytosol. Dihydrothymin dehydrogenase (NADP) (EC 1.3.1.2), encoded by k141_55_185. MetaNetX MNXR97815.